One subsystem of 860.19 (emmamglass/PATHGENN), a genome-scale metabolic model of Fusobacterium periodonticum: 30 reactions and 34 genes.
The model file names no subsystems; reactions are grouped by the subsystem or pathway that their identifiers have in BiGG, VMH, KEGG or MetaCyc, so a group may be only a fragment of its pathway.
Identifiers like apv:Apar_0977 are KEGG genes, often of other species, which seem to stand in for this genome's matching genes.

1. deoxyuridine:orthophosphate 2-deoxy-D-ribosyltransferase, EC 2.4.2.1, 2.4.2.23, 2.4.2.3
   Deoxyuridine + Phosphate <=> Uracil + deoxyribose-1-phosphate  (cytosol)
   Genes: apv:Apar_0977 or fpei:C4N17_08260

2. UMP diphosphorylase, EC 2.4.2.9
   Uracil + PRPP => UMP + PPi + H+  (cytosol)
   Genes: fpei:C4N17_05610 or fpei:C4N17_07000

3. Ump Kinase, EC 2.7.4.14, 2.7.4.22, 2.7.4.4
   ATP + H+ + UMP <=> ADP + UDP  (cytosol)
   Genes: fpei:C4N17_12000 or fpei:C4N17_11450

4. Uracil,Fmnh2:Oxygen Oxidoreductase (Uracil Hydroxylating, Ring-Opening), EC 1.14.99.46
   O2 + Uracil + FMNH2 => (2Z)-3-(carbamoylamino)prop-2-eneperoxoic acid + FMN  (cytosol)
   Genes: pvr:PverR02_09845

5. (Z)-3-ureidoacrylate-peracid amidohydrolase, EC 3.5.1.-, 3.5.1.110
   (2Z)-3-(carbamoylamino)prop-2-eneperoxoic acid + H2O <=> (2Z)-3-aminoprop-2-eneperoxoic acid + Carbamate + H+  (cytosol)
   Genes: smk:Sinme_2633

6. Dutp Pyrophosphatase, EC 3.6.1.19, 3.6.1.23
   dUTP + H2O => dUMP + PPi + 2 H+  (cytosol)
   Genes: ful:C4N20_02265 or ntr:B0W44_04475 or gct:GC56T3_0826 or fpd:CTM68_09540

7. ATP:dUMP phosphotransferase, EC 2.7.4.4, 2.7.4.9
   ATP + H+ + dUMP <=> dUDP + ADP  (cytosol)
   Genes: fpei:C4N17_05390

8. 2'-Deoxyuridine 5'-diphosphate:oxidized-thioredoxin, EC 1.17.4.1
   UDP + trdrd <=> H2O + dUDP + trdox  (cytosol)
   Genes: fpd:CTM68_04945 or fpei:C4N17_10060 or psor:RSJ16_14285

9. Thioredoxin Reductase (Nadph), EC 1.6.4.5, 1.8.1.9
   trdox + NADPH + H+ <=> trdrd + NADP  (cytosol)
   Genes: fpei:C4N17_02565 or fpei:C4N17_09300 or tsm:ASU32_13775

10. 2'-Deoxycytidine diphosphate:oxidized-thioredoxin 2'-oxidoreductase, EC 1.17.4.1
   CDP + trdrd <=> dCDP + H2O + trdox  (cytosol)
   Genes: fpd:CTM68_04945 or fpei:C4N17_10060 or psor:RSJ16_14285

11. Cytidylate Kinase, EC 2.7.4.14, 2.7.4.25
   dCMP + ATP + H+ <=> ADP + dCDP  (cytosol)
   Genes: fpei:C4N17_11450

12. 5,10-Methylenetetrahydrofolate:dUMP C-methyltransferase, EC 2.1.1.45
   5-10-Methylenetetrahydrofolate + dUMP => dTMP + Dihydrofolate  (cytosol)
   Genes: fpei:C4N17_06755

13. Thymidylate Kinase, EC 2.7.4.12, 2.7.4.13, 2.7.4.9
   dTMP + ATP + H+ <=> dTDP + ADP  (cytosol)
   Genes: fpei:C4N17_05390

14. Atp:Dtdp Phosphotransferase, EC 2.7.4.6
   ATP + dTDP <=> TTP + ADP  (cytosol)

15. Dcmp Aminohydrolase, EC 3.5.4.12
   H2O + H+ + dCMP <=> NH3 + dUMP  (cytosol)
   Genes: fpei:C4N17_09745

16. Ureidoacrylate Amidohydrolase, EC 3.5.1.110
   (2Z)-3-(carbamoylamino)prop-2-enoate + H2O => (2Z)-3-aminoprop-2-enoate + H+ + Carbamate  (cytosol)
   Genes: smk:Sinme_2633

17. CARBPSYN-RXN, EC 6.3.5.5
   H2CO3 + H2O + 2 ATP + L-Glutamine => 2 ADP + Phosphate + L-Glutamate + 2 H+ + Carbamoylphosphate  (cytosol)
   Genes: fpei:C4N17_05595 or fpei:C4N17_05590

18. ASPCARBTRANS-RXN, EC 2.1.3.2
   L-Aspartate + Carbamoylphosphate => N-Carbamoyl-L-aspartate + Phosphate + H+  (cytosol)
   Genes: fpei:C4N17_05605

19. Dihydroorotase, EC 3.5.2.3
   H+ + N-Carbamoyl-L-aspartate <=> H2O + S-Dihydroorotate  (cytosol)
   Genes: fpei:C4N17_05600

20. (S)-Dihydroorotate:Nad+ Oxidoreductase, EC 1.3.1.14, 1.3.3.2
   S-Dihydroorotate + NAD <=> NADH + H+ + Orotate  (cytosol)
   Genes: oih:OB1493 or fpei:C4N17_05575

21. OPRT, EC 2.4.2.10
   Orotidylic acid + PPi + H+ <=> Orotate + PRPP  (cytosol)
   Genes: fhw:RN87_05205

22. 3-Hydroxypropionate:Nadp+ Oxidoreductase, EC 1.1.1.-, 1.1.1.298
   Hydracrylic acid + NADP <=> 3-Oxopropanoate + NADPH + H+  (cytosol)
   Genes: fpei:C4N17_01990 or amyt:AMYT_0392

23. Beta-ureidopropionase, EC 3.5.1.6
   3-Ureidopropanoate + H2O + 2 H+ => CO2 + NH3 + beta-Alanine  (cytosol)
   Genes: rbn:RBXJA2T_00395

24. 3-Ureidoisobutyrate amidohydrolase, EC 3.5.1.6
   3-Ureidoisobutyrate + H2O + 2 H+ => L-3-Amino-isobutyrate + CO2 + NH3  (cytosol)
   Genes: rbn:RBXJA2T_00395

25. Cytidylate Kinase, EC 2.7.4.14, 2.7.4.25
   ATP + CMP + H+ <=> ADP + CDP  (cytosol)
   Genes: fpei:C4N17_11450

26. ODCase, EC 4.1.1.23
   H+ + Orotidylic acid => CO2 + UMP  (cytosol)
   Genes: fpd:CTM68_01170

27. 5-Methylcytosine aminohydrolase, EC 3.5.4.1
   5-Methylcytosine + H2O + H+ <=> Thymine + NH3  (cytosol)
   Genes: loki:Lokiarch_40350

28. Cytosine aminohydrolase, EC 3.5.4.1
   Cytosine + H2O + H+ => NH3 + Uracil  (cytosol)
   Genes: loki:Lokiarch_40350

29. CTP synthase, EC 6.3.4.2
   H2O + ATP + L-Glutamine + UTP => ADP + Phosphate + L-Glutamate + CTP + 2 H+  (cytosol)
   Genes: hhm:BN341_18130

30. Utp:Ammonia Ligase (Adp-Forming), EC 6.3.4.2
   ATP + NH3 + UTP => ADP + Phosphate + CTP + 2 H+  (cytosol)
   Genes: hhm:BN341_18130

Subsystem: Pyrimidine metabolism